Purine metabolism in an organism or community that the file does not name
Subsystem of gapfilled_cpd15540_c0 (C-CoMP-STC/GEM-mit1002), a genome-scale metabolic model of an organism or community that the file does not name. It holds 79 reactions and 54 genes.
The model file names no subsystems; reactions are grouped by the subsystem or pathway that their identifiers have in BiGG, VMH, KEGG or MetaCyc, so a group may be only a fragment of its pathway.

1. XTP pyrophosphohydrolase (rxn01962_c0), EC 3.6.1.-, 3.6.1.19, 3.6.1.66
   H2O + XTP => PPi + 2 H+ + XMP  (cytosol)
   Genes: 916

2. Xanthosine-5'-phosphate:L-glutamine amido-ligase (AMP-forming) (rxn00917_c0), EC 6.3.5.2
   H2O + ATP + L-Glutamine + XMP => PPi + AMP + L-Glutamate + 3 H+ + GMP  (cytosol)
   Genes: 2680 or 2680

3. Guanosine 5'-monophosphate phosphohydrolase (rxn00913_c0), EC 3.1.3.5
   H2O + GMP => Phosphate + Guanosine  (cytosol)
   Genes: 684 or 849 or 498

4. Guanosine ribohydrolase (rxn01226_c0), EC 3.2.2.1, 3.2.2.8
   H2O + Guanosine <=> D-Ribose + Guanine  (cytosol)
   Genes: 2886

5. Xanthosine ribohydrolase (rxn01545_c0), EC 3.2.2.1, 3.2.2.8
   H2O + Xanthosine <=> D-Ribose + XAN  (cytosol)
   Genes: 2886

6. Inosine ribohydrolase (rxn01299_c0), EC 3.2.2.1, 3.2.2.2, 3.2.2.8
   H2O + Inosine <=> D-Ribose + HYXN  (cytosol)
   Genes: 2886

7. IMP:diphosphate phospho-D-ribosyltransferase (rxn00836_c0), EC 2.4.2.8
   PRPP + HYXN => PPi + H+ + IMP  (cytosol)
   Genes: 1584

8. IMP:L-aspartate ligase (GDP-forming) (rxn00838_c0), EC 6.3.4.4
   GTP + L-Aspartate + IMP => Phosphate + GDP + 2 H+ + Adenylosuccinate  (cytosol)
   Genes: 516

9. N6-(1,2-dicarboxyethyl)AMP AMP-lyase (fumarate-forming) (rxn00800_c0), EC 4.3.2.2
   Adenylosuccinate <=> AMP + Fumarate  (cytosol)
   Genes: 1750 or 1750

10. 1-(5'-Phosphoribosyl)-5-amino-4-(N-succinocarboxamide)-imidazole AMP-lyase (rxn03136_c0), EC 4.3.2.2
   SAICAR <=> H+ + Fumarate + AICAR  (cytosol)
   Genes: 1750

11. 1-(5'-Phosphoribosyl)-5-amino-4-imidazolecarboxamide:pyrophosphate phosphoribosyltransferase (rxn03039_c0), EC 2.4.2.7
   PPi + H+ + AICAR <=> PRPP + 5-Amino-4-imidazolecarboxyamide  (cytosol)
   Genes: 2569

12. AMP:diphosphate phospho-D-ribosyltransferase (rxn00139_c0), EC 2.4.2.7, 2.4.2.8
   PRPP + Adenine => PPi + AMP + H+  (cytosol)
   Genes: 2569

13. 5-phosphoribosylamine:diphosphate phospho-alpha-D-ribosyltransferase (glutamate-amidating) (rxn00790_c0), EC 2.4.2.14
   H2O + L-Glutamine + PRPP => PPi + L-Glutamate + H+ + 5-Phosphoribosylamine  (cytosol)
   Genes: 2439

14. 5-Phospho-D-ribosylamine:glycine ligase (ADP-forming) (rxn02895_c0), EC 6.3.4.13
   ATP + Glycine + 5-Phosphoribosylamine => ADP + Phosphate + H+ + GAR  (cytosol)
   Genes: 3840

15. 10-Formyltetrahydrofolate:5'-phosphoribosylglycinamide formyltransferase (rxn03004_c0), EC 2.1.2.2
   10-Formyltetrahydrofolate + GAR <=> H+ + Tetrahydrofolate + N-Formyl-GAR  (cytosol)
   Genes: 2135

16. 10-Formyltetrahydrofolate:5'-phosphoribosyl-5-amino-4-imidazolecarboxamide formyltransferase (rxn03137_c0), EC 2.1.2.3
   10-Formyltetrahydrofolate + AICAR <=> Tetrahydrofolate + FAICAR  (cytosol)
   Genes: 3838

17. IMP 1,2-hydrolase (decyclizing) (rxn00832_c0), EC 2.1.2.3, 3.5.4.10
   H2O + IMP <=> FAICAR  (cytosol)
   Genes: 3838

18. 5'-Phosphoribosylformylglycinamide:L-glutamine amido-ligase (ADP-forming) (rxn03084_c0), EC 6.3.5.3
   H2O + ATP + L-Glutamine + N-Formyl-GAR => ADP + Phosphate + L-Glutamate + H+ + 5'-Phosphoribosylformylglycinamidine  (cytosol)
   Genes: 1000 and 1000

19. 2-(Formamido)-N1-(5-phosphoribosyl)acetamidine cyclo-ligase (ADP-forming) (rxn02937_c0), EC 6.3.3.1
   ATP + 5'-Phosphoribosylformylglycinamidine => ADP + Phosphate + H+ + AIR  (cytosol)
   Genes: 2134

20. 5-amino-1-(5-phospho-D-ribosyl)imidazole:carbon-dioxide ligase (ADP-forming) (rxn05114_c0), EC 6.3.4.18
   ATP + H2CO3 + AIR => ADP + Phosphate + H+ + 5-phosphoribosyl-5-carboxyaminoimidazole  (cytosol)
   Genes: 506

21. 5-carboxyamino-1-(5-phospho-D-ribosyl)imidazole carboxymutase (rxn05115_c0), EC 5.4.99.18
   5-phosphoribosyl-5-carboxyaminoimidazole <=> 5'-Phosphoribosyl-4-carboxy-5-aminoimidazole  (cytosol)
   Genes: 505

22. 1-(5-Phosphoribosyl)-5-amino-4-carboxyimidazole:L-aspartate ligase (ADP-forming) (rxn03147_c0), EC 6.3.2.6
   ATP + L-Aspartate + 5'-Phosphoribosyl-4-carboxy-5-aminoimidazole => ADP + Phosphate + H+ + SAICAR  (cytosol)
   Genes: 2120

23. GMP:diphosphate 5-phospho-alpha-D-ribosyltransferase (rxn00915_c0), EC 2.4.2.22, 2.4.2.7, 2.4.2.8
   PRPP + Guanine => PPi + H+ + GMP  (cytosol)
   Genes: 1584

24. ATP:GMP phosphotransferase (rxn00239_c0), EC 2.7.4.8
   ATP + H+ + GMP <=> ADP + GDP  (cytosol)
   Genes: 101

25. Inosine 5'-monophosphate phosphohydrolase (rxn00831_c0), EC 3.1.3.5, 3.1.3.99
   H2O + IMP => Phosphate + Inosine  (cytosol)
   Genes: 849 or 498 or 684

26. IMP:NAD+ oxidoreductase (rxn00834_c0), EC 1.1.1.205
   H2O + NAD + IMP <=> NADH + H+ + XMP  (cytosol)
   Genes: 2681

27. Xanthosine 5'-phosphate phosphohydrolase (rxn01961_c0), EC 3.1.3.5
   H2O + XMP => Phosphate + Xanthosine  (cytosol)
   Genes: 684 or 849 or 498

28. hypoxanthine:NAD+ oxidoreductase (rxn01297_c0), EC 1.17.1.4
   H2O + NAD + HYXN <=> NADH + H+ + XAN  (cytosol)
   Genes: 1511 or 1511 or 1510 or 2831

29. xanthine:NAD+ oxidoreductase (rxn01522_c0), EC 1.1.1.204, 1.17.1.4
   H2O + NAD + XAN => NADH + H+ + Urate  (cytosol)
   Genes: 2831 or (1510 and 1511 and 1511)

30. Urate:oxygen oxidoreductase (rxn01523_c0), EC 1.7.3.3
   H2O + O2 + Urate => H2O2 + 5-Hydroxyisourate  (cytosol)

31. 5-Hydroxyisourate amidohydrolase (rxn04453_c0), EC 3.5.2.17
   H2O + 5-Hydroxyisourate => H+ + 5-Hydroxy-2-oxo-4-ureido-2,5-dihydro-1H-imidazole-5-carboxylate  (cytosol)
   Genes: 1507

32. 5-hydroxy-2-oxo-4-ureido-2,5-dihydro-1H-imidazole-5-carboxylate carboxy-lyase [(S)-allantoin-forming] (rxn24134_c0), EC 4.1.1.97
   H+ + 5-Hydroxy-2-oxo-4-ureido-2,5-dihydro-1H-imidazole-5-carboxylate => CO2 + (S)-(+)-allantoin  (cytosol)
   Genes: 1508

33. (S)(+)-Allantoin amidohydrolase (rxn15334_c0), EC 3.5.2.5
   H2O + (S)-(+)-allantoin => H+ + Allantoate  (cytosol)

34. allantoate amidinohydrolase (decarboxylating) (rxn01747_c0), EC 3.5.3.9
   H2O + 2 H+ + Allantoate <=> CO2 + NH3 + Ureidoglycine  (cytosol)

35. rxn04457 (rxn04457_c0)
   5-Hydroxy-2-oxo-4-ureido-2,5-dihydro-1H-imidazole-5-carboxylate => CO2 + (R)-Allantoin  (cytosol)

36. urate,NADH:oxygen oxidoreductase (5-hydroxyisourate forming) (rxn16356_c0), EC 1.14.13.113
   NADH + O2 + H+ + Urate => H2O + NAD + 5-Hydroxyisourate  (cytosol)

37. Adenine aminohydrolase (rxn00926_c0), EC 3.5.4.2
   H2O + H+ + Adenine <=> NH3 + HYXN  (cytosol)

38. inosine:phosphate alpha-D-ribosyltransferase (rxn01358_c0), EC 2.4.2.1, 2.4.2.15
   HYXN + Ribose 1-phosphate => Phosphate + Inosine  (cytosol)

39. Guanine aminohydrolase (rxn01225_c0), EC 3.5.4.3
   H2O + H+ + Guanine => NH3 + XAN  (cytosol)
   Genes: 1506

40. guanosine:phosphate alpha-D-ribosyltransferase (rxn01548_c0), EC 2.4.2.1, 2.4.2.15
   Guanine + Ribose 1-phosphate => Phosphate + Guanosine  (cytosol)

41. ATP:AMP phosphotransferase (rxn00097_c0), EC 2.7.4.3
   ATP + AMP + H+ <=> 2 ADP  (cytosol)
   Genes: 2561

42. ATP:GDP phosphotransferase (rxn00237_c0), EC 2.7.4.6
   ATP + GDP <=> ADP + GTP  (cytosol)
   Genes: 2695

43. Adenosine 5'-monophosphate phosphohydrolase (rxn00132_c0), EC 3.1.3.5
   H2O + AMP => Phosphate + Adenosine  (cytosol)
   Genes: 684 or 3870

44. Adenosine aminohydrolase (rxn01137_c0), EC 3.5.4.4
   H2O + H+ + Adenosine => NH3 + Inosine  (cytosol)
   Genes: 1516 or 2845

45. Adenosine:phosphate alpha-D-ribosyltransferase (rxn01138_c0), EC 2.4.2.1
   Phosphate + Adenosine <=> Adenine + Ribose 1-phosphate  (cytosol)

46. P1,P4-bis(5'-adenosyl)-tetraphosphate nucleotidebisphosphohydrolase (rxn00095_c0), EC 3.6.1.41
   H2O + AppppA => 2 ADP  (cytosol)
   Genes: 759

47. GDP phosphohydrolase (rxn00236_c0), EC 3.6.1.42, 3.6.1.5, 3.6.1.6
   H2O + GDP => Phosphate + 2 H+ + GMP  (cytosol)
   Genes: 476

48. ADPribose ribophosphohydrolase (rxn00775_c0), EC 3.6.1.-, 3.6.1.13, 3.6.1.21
   H2O + ADPribose => AMP + 2 H+ + ribose-5-phosphate  (cytosol)
   Genes: 651 or 1417

49. 2'-Deoxyadenosine 5'-diphosphate:oxidized-thioredoxin 2'-oxidoreductase (rxn05231_c0), EC 1.17.4.1
   ADP + trdrd => H2O + dADP + trdox  (cytosol)
   Genes: 2111 or 2110

50. ATP:dAMP phosphotransferase (rxn01127_c0), EC 2.7.4.11, 2.7.4.3
   ATP + H+ + dAMP <=> ADP + dADP  (cytosol)
   Genes: 2561

51. dATP:pyruvate 2-O-phosphotransferase (rxn00840_c0), EC 2.7.1.40
   Pyruvate + dATP <=> Phosphoenolpyruvate + H+ + dADP  (cytosol)
   Genes: 2326

52. dGTP:pyruvate 2-O-phosphotransferase (rxn01354_c0), EC 2.7.1.40
   Pyruvate + dGTP <=> Phosphoenolpyruvate + H+ + dGDP  (cytosol)
   Genes: 2326

53. ATP:(d)GMP phosphotransferase (rxn01509_c0), EC 2.7.4.12, 2.7.4.8
   ATP + H+ + dGMP <=> ADP + dGDP  (cytosol)
   Genes: 101

54. ATP:dGDP phosphotransferase (rxn01353_c0), EC 2.7.4.6
   ATP + dGDP <=> ADP + dGTP  (cytosol)
   Genes: 2695

55. dGTP triphosphohydrolase (rxn01352_c0), EC 3.1.5.1
   H2O + dGTP <=> Deoxyguanosine + Triphosphate  (cytosol)
   Genes: 2224

56. 2'-Deoxyguanosine 5'-triphosphate diphosphohydrolase (rxn01351_c0), EC 3.6.1.-, 3.6.1.19
   H2O + dGTP => PPi + 2 H+ + dGMP  (cytosol)
   Genes: 775

57. 2'-Deoxyguanosine 5'-monophosphate phosphohydrolase (rxn01445_c0), EC 3.1.3.5
   H2O + dGMP => Phosphate + Deoxyguanosine  (cytosol)
   Genes: 684 or 849 or 498

58. ATP:dADP phosphotransferase (rxn00839_c0), EC 2.7.4.6
   ATP + dADP <=> ADP + dATP  (cytosol)
   Genes: 2695

59. ATP:sulfate adenylyltransferase (rxn00379_c0), EC 2.7.7.4
   ATP + Sulfate => PPi + APS  (cytosol)
   Genes: 1235 or 1232

60. ATP:adenylylsulfate 3'-phosphotransferase (rxn00361_c0), EC 2.7.1.25
   ATP + APS => ADP + 3-phosphoadenylylsulfate + H+  (cytosol)
   Genes: 1234

61. GTP:pyruvate 2-O-phosphotransferase (rxn00304_c0), EC 2.7.1.40
   Pyruvate + GTP => GDP + Phosphoenolpyruvate + H+  (cytosol)
   Genes: 2326

62. ATP:GTP 3'-diphosphotransferase (rxn00303_c0), EC 2.7.6.5
   ATP + GTP => AMP + 2 H+ + Guanosine 5'-triphosphate,3'-diphosphate  (cytosol)
   Genes: 103 or 774

63. Guanosine 3'-diphosphate 5'-triphosphate 5'-phosphohydrolase (rxn02449_c0), EC 3.6.1.11, 3.6.1.40
   H2O + Guanosine 5'-triphosphate,3'-diphosphate => Phosphate + H+ + Guanosine 3',5'-bis(diphosphate)  (cytosol)
   Genes: 498

64. guanosine-3',5'-bis(diphosphate) 3'-diphosphohydrolase (rxn00242_c0), EC 3.1.7.2
   H2O + Guanosine 3',5'-bis(diphosphate) => PPi + GDP  (cytosol)
   Genes: 103

65. ATP diphosphate-lyase (cyclizing; 3',5'-cyclic-AMP-forming) (rxn00065_c0), EC 4.6.1.1
   ATP => PPi + H+ + cAMP  (cytosol)
   Genes: 404 or 2823

66. Adenosine 3',5'-phosphate 5'-nucleotidohydrolase (rxn00140_c0), EC 3.1.4.17, 3.1.4.53
   H2O + cAMP <=> AMP + H+  (cytosol)
   Genes: 653

67. GTP phosphohydrolase (vesicle-releasing) (rxn00241_c0), EC 3.6.1.15, 3.6.1.5, 3.6.5.1
   H2O + GTP => Phosphate + GDP + H+  (cytosol)
   Genes: 481

68. 2'-Deoxyadenosine 5'-monophosphate phosphohydrolase (rxn01507_c0), EC 3.1.3.5
   H2O + dAMP => Phosphate + Deoxyadenosine  (cytosol)
   Genes: 684 or 849 or 498

69. Deoxyadenosine aminohydrolase (rxn01858_c0), EC 3.5.4.4
   H2O + H+ + Deoxyadenosine => NH3 + Deoxyinosine  (cytosol)
   Genes: 1516 or 2845

70. GTP diphosphohydrolase (diphosphate-forming) (rxn00301_c0), EC 3.6.1.19, 3.6.1.8
   H2O + GTP => PPi + 2 H+ + GMP  (cytosol)
   Genes: 775

71. 2'-Deoxyguanosine 5'-diphosphate:oxidized-thioredoxin 2'-oxidoreductase (rxn05233_c0), EC 1.17.4.1
   GDP + trdrd => H2O + dGDP + trdox  (cytosol)
   Genes: 2127 or 500 or 1266 or 2111 or 2110

72. ATP diphosphohydrolase (diphosphate-forming) (rxn00063_c0), EC 3.6.1.8
   H2O + ATP => PPi + AMP + 2 H+  (cytosol)
   Genes: 775

73. ATP:dIDP phosphotransferase (rxn02517_c0), EC 2.7.4.6
   ATP + dIDP <=> ADP + dITP  (cytosol)
   Genes: 2695

74. 2'-Deoxyinosine-5'-triphosphate pyrophosphohydrolase (rxn02518_c0), EC 3.6.1.-, 3.6.1.19
   H2O + dITP => PPi + 2 H+ + dIMP  (cytosol)
   Genes: 916

75. (S)-ureidoglycolate amidohydrolase (decarboxylating) (rxn00327_c0), EC 3.5.1.116, 3.5.3.19
   H2O + 2 H+ + Ureidoglycolate => CO2 + 2 NH3 + Glyoxalate  (cytosol)

76. adenosine 3'-phosphate phosphohydrolase (rxn01139_c0), EC 3.1.3.6
   H2O + 3'-AMP => Phosphate + Adenosine  (cytosol)

77. Inosine 5'-triphosphate pyrophosphohydrolase (rxn00514_c0), EC 3.6.1.-, 3.6.1.19, 3.6.1.8
   H2O + ITP => PPi + 2 H+ + IMP  (cytosol)
   Genes: 916

78. ATP:IDP phosphotransferase (rxn00515_c0), EC 2.7.4.6
   ATP + IDP <=> ADP + ITP  (cytosol)
   Genes: 2695

79. ITP phosphohydrolase (rxn00513_c0), EC 3.6.1.-, 3.6.1.15, 3.6.1.5
   H2O + ITP => Phosphate + H+ + IDP  (cytosol)
   Genes: 3869